Methionine Metabolism in Bacillus subtilis subsp. subtilis str. 168
Subsystem of TanL1_transposed_filled_constrained (YahyaFarooqi/AntiGEM), a genome-scale metabolic model of Bacillus subtilis subsp. subtilis str. 168. It holds 7 reactions and 6 genes.
The model file names no subsystems; reactions are grouped by the subsystem or pathway that their identifiers have in BiGG, VMH, KEGG or MetaCyc, so a group may be only a fragment of its pathway.

1. Cytosine 5 methyltransferase (CYTOM), EC 2.1.1.37
   5-Methylcytosine + S-Adenosyl-L-homocysteine + H+ -> S-Adenosyl-L-methionine + Cytosine  (cytosol)
   Genes: mtbP

2. Homoserine O-succinyltransferase (HSST), EC 2.3.1.46
   L-Homoserine + Succinyl-CoA -> CoA + O-Succinyl-L-homoserine  (cytosol)
   Genes: metAA

3. O succinylhomoserine lyase  H2S (SHSL2), EC 2.5.1.48, 2.5.1.-
   Hydrogen sulfide + O-Succinyl-L-homoserine -> L-Homocysteine + Succinate  (cytosol)
   Genes: metI

4. Cystathionine beta synthase (CYSTS), EC 4.2.1.22
   L-Homocysteine + L-Serine -> L-Cystathionine + H2O  (cytosol)
   Genes: mccA

5. Cystathionine g lyase (CYSTGL), EC 4.4.1.1
   L-Cystathionine + H2O -> 2-Oxobutanoate + L-Cysteine + Ammonium  (cytosol)
   Genes: mccB

6. Methionine synthase (METS), EC 2.1.1.13
   5-Methyltetrahydrofolate + L-Homocysteine -> H+ + L-Methionine + 5,6,7,8-Tetrahydrofolate  (cytosol)
   Genes: metE

7. O succinylhomoserine lyase  elimination   reversible (SHSL4r), EC 4.2.99.9, 2.5.1.48
   H2O + O-Succinyl-L-homoserine -> 2-Oxobutanoate + H+ + Ammonium + Succinate  (cytosol)
   Genes: metI